Path2Models BMID000000142420: Linoleic acid metabolism
Organism: Synechococcus sp. PCC 7502
1 reaction and 1 gene.
The model assigns no subsystems; reactions are grouped by the KEGG pathway of their KEGG reaction, so a group may be only a fragment of its pathway. Arrows are two-way because the pipeline did not curate directions.

1. Linoleoyl-CoA,hydrogen-donor:oxygen oxidoreductase (MNXR60361_i), EC 1.14.19.-, 1.14.19.3
   2 H2O + gamma-linolenate + an oxidized electron acceptor <-> AH2 + linoleate + dioxygen  (intracellular)
   Genes: Syn7502_02943